A KEGG organism pathway
Organism: Burkholderia dolosa (Prokaryotes > Bacteria > Betaproteobacteria > Burkholderia) (part 7 of 10)
Derived from the reference map by orthology, which does not show that the pathway is active here.

## Further reactions
dTDP-4-oxo-6-deoxy-D-glucose <=> dTDP-4-amino-4,6-dideoxy-D-galactose. dTDP-4-amino-4,6-dideoxy-D-galactose + 2-Oxoglutarate <=> dTDP-4-oxo-6-deoxy-D-glucose + L-Glutamate (R04438, EC 2.6.1.59). Catalysed by dTDP-4-amino-4,6-dideoxygalactose transaminase: wecE (AK34_2927).
Prephenate <=> 3-(4-Hydroxyphenyl)pyruvate. Prephenate + NAD+ <=> 3-(4-Hydroxyphenyl)pyruvate + CO2 + NADH + H+ (R01728, EC 1.3.1.12). Catalysed by prephenate dehydrogenase: AK34_2131.
Prephenate <=> L-Arogenate. Oxaloacetate + L-Arogenate <=> L-Aspartate + Prephenate (R01731, EC 2.6.1.57). Catalysed by aromatic-amino-acid transaminase: AK34_4050, AK34_905.
Pectate <=> Digalacturonate. Pectate + H2O <=> Digalacturonate + Pectate (R02360, EC 3.2.1.15). Catalysed by polygalacturonase: pglA (AK34_5424).
L-Ornithine <=> D-Ornithine (R00672, EC 5.1.1.10). Catalysed by amino-acid racemase: AK34_964.
L-Arogenate <=> L-Phenylalanine. L-Arogenate <=> L-Phenylalanine + H2O + CO2 (R00691, EC 4.2.1.51, 4.2.1.91). Catalysed by cyclohexadienyl dehydratase: AK34_2978; chorismate mutase / prephenate dehydratase: pheA.
UDP-glucuronate <=> UDP-D-xylose. UDP-glucuronate <=> UDP-D-xylose + CO2 (R01384, EC 4.1.1.35). Catalysed by UDP-glucuronate decarboxylase: AK34_2921, AK34_5222.
N-Acylsphingosine <=> Glucosylceramide. UDP-glucose + N-Acylsphingosine <=> UDP + Glucosylceramide (R01497, EC 2.4.1.80). Catalysed by ceramide glucosyltransferase: AK34_1984.
Starch <=> D-Glucose 1-phosphate. Starch + Orthophosphate <=> Amylose + D-Glucose 1-phosphate (R02111, EC 2.4.1.1). Catalysed by 4-alpha-glucanotransferase: malQ (AK34_5087).
D-Glucose 1-phosphate <=> D-Glucose 6-phosphate (R08639, EC 5.4.2.2). Catalysed by phosphomannomutase / phosphoglucomutase: AK34_2275.
UDP-N-acetyl-alpha-D-glucosamine <=> UDP-N-acetyl-D-mannosamine (R00420, EC 5.1.3.14). Catalysed by UDP-N-acetylglucosamine 2-epimerase (non-hydrolysing): AK34_5464.
Hexadecanoic acid <=> Palmitoyl-CoA. ATP + Hexadecanoic acid + CoA <=> AMP + Palmitoyl-CoA + Diphosphate (R01280, EC 6.2.1.3). Catalysed by long-chain-fatty-acid---CoA ligase: AK34_1636, AK34_2595, AK34_525.
Ubiquinone + NADH + H+ => Ubiquinol + NAD+. Ubiquinone + NADH + H+ + 4 H+ <=> Ubiquinol + NAD+ + 4 H+ (R11945, EC 7.1.1.2). Catalysed by NADH-quinone oxidoreductase subunit A: AK34_861; NADH-quinone oxidoreductase subunit B: AK34_862; NADH-quinone oxidoreductase subunit C: nuoC (AK34_863); NADH-quinone oxidoreductase subunit D: nuoD (AK34_864); NADH-quinone oxidoreductase subunit E: nuoE (AK34_865); NADH-quinone oxidoreductase subunit F: nuoF (AK34_866); NADH-quinone oxidoreductase subunit G: nuoG (AK34_867); NADH-quinone oxidoreductase subunit H: AK34_868; NADH-quinone oxidoreductase subunit I: AK34_869; NADH-quinone oxidoreductase subunit J: AK34_870; NADH-quinone oxidoreductase subunit K: AK34_871; NADH-quinone oxidoreductase subunit L: AK34_872; NADH-quinone oxidoreductase subunit M: AK34_1032, AK34_873; NADH-quinone oxidoreductase subunit N: AK34_874.
D-Ribose 5-phosphate <=> 5-Phospho-alpha-D-ribose 1-diphosphate. ATP + D-Ribose 5-phosphate <=> AMP + 5-Phospho-alpha-D-ribose 1-diphosphate (R01049, EC 2.7.6.1). Catalysed by ribose-phosphate pyrophosphokinase: prs (AK34_301).
2-Oxoadipate <=> Glutaryl-CoA. 2-Oxoadipate + CoA + NAD+ <=> Glutaryl-CoA + CO2 + NADH + H+ (R01933, EC 1.2.1.-). Catalysed by dihydrolipoyl dehydrogenase: lpdA; 2-oxoglutarate dehydrogenase E2 component (dihydrolipoamide succinyltransferase): sucB.
3-Dehydroshikimate <=> 3,4-Dihydroxybenzoate. 3-Dehydroshikimate <=> 3,4-Dihydroxybenzoate + H2O (R01627, EC 4.2.1.118). Catalysed by 3-dehydroshikimate dehydratase: AK34_3326.
Malonyl-[acyl-carrier protein] + Hexadecanoyl-[acp] <=> 3-Oxostearoyl-[acp]. Hexadecanoyl-[acp] + Malonyl-[acyl-carrier protein] <=> 3-Oxostearoyl-[acp] + Acyl-carrier protein + CO2 (R07762, EC 2.3.1.179). Catalysed by 3-oxoacyl-[acyl-carrier-protein] synthase II: fabF.
3-Oxostearoyl-[acp] <=> (3R)-3-Hydroxyoctadecanoyl-[acyl-carrier protein]. 3-Oxostearoyl-[acp] + NADPH + H+ <=> (3R)-3-Hydroxyoctadecanoyl-[acyl-carrier protein] + NADP+ (R07763, EC 1.1.1.100). Catalysed by 3-oxoacyl-[acyl-carrier protein] reductase: AK34_1754, fabG, AK34_3693, AK34_5557, AK34_599, AK34_665, AK34_696, AK34_813.
(3R)-3-Hydroxyoctadecanoyl-[acyl-carrier protein] <=> (2E)-Octadecenoyl-[acp]. (3R)-3-Hydroxyoctadecanoyl-[acyl-carrier protein] <=> (2E)-Octadecenoyl-[acp] + H2O (R07764, EC 2.3.1.-, 4.2.1.-). Catalysed by 3-hydroxyacyl-[acyl-carrier-protein] dehydratase: fabZ.
Retinol <=> Retinal. Retinol + NAD+ <=> Retinal + NADH + H+ (R02124, EC 1.1.1.1). Catalysed by S-(hydroxymethyl)glutathione dehydrogenase / alcohol dehydrogenase: AK34_485; alcohol dehydrogenase, propanol-preferring: AK34_1822, AK34_5128.
CoA <=> Acyl-carrier protein. CoA + Apo-[acyl-carrier protein] <=> Adenosine 3',5'-bisphosphate + Acyl-carrier protein (R01625, EC 2.7.8.7, 2.7.8.-). Catalysed by holo-[acyl-carrier protein] synthase: acpS (AK34_2033); 4'-phosphopantetheinyl transferase: AK34_938.
Acetoacetyl-CoA <=> Acetoacetate. Succinyl-CoA + Acetoacetate <=> Succinate + Acetoacetyl-CoA (R00410, EC 2.8.3.5). Catalysed by 3-oxoacid CoA-transferase subunit A: AK34_1703; 3-oxoacid CoA-transferase subunit B: AK34_1702.
Acetoacetyl-CoA <=> (S)-3-Hydroxybutanoyl-CoA. (S)-3-Hydroxybutanoyl-CoA + NADP+ <=> Acetoacetyl-CoA + NADPH + H+ (R01976, EC 1.1.1.157). Catalysed by 3-hydroxybutyryl-CoA dehydrogenase: AK34_3880, AK34_5291.
(R)-3-Hydroxybutanoyl-CoA <=> Poly-beta-hydroxybutyrate. n (R)-3-Hydroxybutanoyl-CoA <=> Poly-beta-hydroxybutyrate + n CoA (R04254, EC 2.3.1.304). Catalysed by poly[(R)-3-hydroxyalkanoate] polymerase subunit PhaC: phbC (AK34_1334), AK34_5116.
Poly-beta-hydroxybutyrate <=> (R)-3-((R)-3-Hydroxybutanoyloxy)butanoate. Poly-beta-hydroxybutyrate + H2O <=> Poly[(R)-3-hydroxybutanoate]x + (R)-3-((R)-3-Hydroxybutanoyloxy)butanoate (R05118, EC 3.1.1.75). Catalysed by poly(3-hydroxybutyrate) depolymerase: phaZ (AK34_781).
(R)-3-((R)-3-Hydroxybutanoyloxy)butanoate <=> (R)-3-Hydroxybutanoate. (R)-3-((R)-3-Hydroxybutanoyloxy)butanoate + H2O <=> 2 (R)-3-Hydroxybutanoate (R00048, EC 3.1.1.22). Catalysed by hydroxybutyrate-dimer hydrolase: phaZ2 (AK34_2333).
Crotonoyl-CoA <=> Butanoyl-CoA. Butanoyl-CoA + NAD+ <=> Crotonoyl-CoA + NADH + H+ (R01171, EC 1.3.1.44). Catalysed by enoyl-[acyl-carrier protein] reductase / trans-2-enoyl-CoA reductase (NAD+): AK34_3233.
3-Oxopropanoate <=> beta-Alanine. L-Alanine + 3-Oxopropanoate <=> Pyruvate + beta-Alanine (R00907, EC 2.6.1.18). Catalysed by beta-alanine--pyruvate transaminase: AK34_2259, AK34_4080.
3-Oxopropanoate <=> beta-Alanine. beta-Alanine + 2-Oxoglutarate <=> 3-Oxopropanoate + L-Glutamate (R00908, EC 2.6.1.19). Catalysed by 4-aminobutyrate aminotransferase: gabT.
Propanoyl-CoA <=> Propanoyl phosphate. Propanoyl-CoA + Orthophosphate <=> Propanoyl phosphate + CoA (R00921, EC 2.3.1.8). Catalysed by phosphate acetyltransferase: AK34_5115.
Propanoyl-CoA <=> 2-Methylacetoacetyl-CoA. Propanoyl-CoA + Acetyl-CoA <=> CoA + 2-Methylacetoacetyl-CoA (R00927, EC 2.3.1.16). Catalysed by acetyl-CoA acyltransferase: AK34_1220, AK34_370.
2,5-Dichloro-4-oxohex-2-enedioate <=> 2,5-Dichloro-carboxymethylenebut-2-en-4-olide. 2,5-Dichloro-carboxymethylenebut-2-en-4-olide + H2O <=> 2,5-Dichloro-4-oxohex-2-enedioate (R06835, EC 3.1.1.45). Catalysed by carboxymethylenebutenolidase: AK34_4545.
Fumarate <=> L-Aspartate. L-Aspartate <=> Fumarate + Ammonia (R00490, EC 4.3.1.1). Catalysed by aspartate ammonia-lyase: aspA (AK34_4287).
L-Glutamate <=> L-Glutamine. L-Glutamine + H2O <=> L-Glutamate + Ammonia (R00256, EC 3.5.1.2, 6.3.5.5). Catalysed by glutaminase: glsA (AK34_3577); carbamoyl-phosphate synthase large subunit: carB; carbamoyl-phosphate synthase small subunit: carA.
L-Glutamate <=> D-Glutamate (R00260, EC 5.1.1.3). Catalysed by glutamate racemase: murI (AK34_920).
2-Oxoglutarate <=> L-Glutamate. 2 L-Glutamate + NADP+ <=> L-Glutamine + 2-Oxoglutarate + NADPH + H+ (R00114, EC 1.4.1.13). Catalysed by glutamate synthase (NADPH) large chain: AK34_2742; glutamate synthase (NADPH) small chain: gltD.
L-Glutamate <=> (S)-1-Pyrroline-5-carboxylate. (S)-1-Pyrroline-5-carboxylate + NAD+ + 2 H2O <=> L-Glutamate + NADH + H+ (R00707, EC 1.2.1.88). Catalysed by RHH-type transcriptional regulator, proline utilization regulon repressor / proline dehydrogenase / delta 1-pyrroline-5-carboxylate dehydrogenase: AK34_2975.
2-Oxoglutarate <=> L-Glutamate. L-Glutamate + NAD+ + H2O <=> 2-Oxoglutarate + Ammonia + NADH + H+ (R00243, EC 1.4.1.2, 1.4.1.3). Catalysed by glutamate dehydrogenase (NAD(P)+): AK34_2480; glutamate dehydrogenase: AK34_3805.
Glyoxylate <=> 2-Hydroxy-3-oxopropanoate. 2 Glyoxylate <=> 2-Hydroxy-3-oxopropanoate + CO2 (R00013, EC 4.1.1.47). Catalysed by tartronate-semialdehyde synthase: gcl (AK34_1247).
2-Hydroxy-3-oxopropanoate <=> 2-Dehydro-3-deoxy-D-glucarate. 2-Hydroxy-3-oxopropanoate + Pyruvate <=> 2-Dehydro-3-deoxy-D-glucarate (R03277, EC 4.1.2.20). Catalysed by 2-dehydro-3-deoxyglucarate aldolase: AK34_3132.
Glyoxylate <=> Glycolate. Glycolate + NADP+ <=> Glyoxylate + NADPH + H+ (R00465, EC 1.1.1.79). Catalysed by glyoxylate/hydroxypyruvate/2-ketogluconate reductase: ghrB, AK34_2070; glyoxylate/hydroxypyruvate reductase: AK34_149, AK34_5742.
L-erythro-4-Hydroxyglutamate <=> L-1-Pyrroline-3-hydroxy-5-carboxylate. L-1-Pyrroline-3-hydroxy-5-carboxylate + NAD+ + 2 H2O <=> L-erythro-4-Hydroxyglutamate + NADH + H+ (R04444, EC 1.2.1.88). Catalysed by RHH-type transcriptional regulator, proline utilization regulon repressor / proline dehydrogenase / delta 1-pyrroline-5-carboxylate dehydrogenase: AK34_2975.
L-erythro-4-Hydroxyglutamate <=> L-1-Pyrroline-3-hydroxy-5-carboxylate. L-1-Pyrroline-3-hydroxy-5-carboxylate + NADP+ + 2 H2O <=> L-erythro-4-Hydroxyglutamate + NADPH + H+ (R04445, EC 1.2.1.88). Catalysed by RHH-type transcriptional regulator, proline utilization regulon repressor / proline dehydrogenase / delta 1-pyrroline-5-carboxylate dehydrogenase: AK34_2975.
L-erythro-4-Hydroxyglutamate <=> L-4-Hydroxyglutamate semialdehyde. L-erythro-4-Hydroxyglutamate + NADH + H+ <=> L-4-Hydroxyglutamate semialdehyde + NAD+ + H2O (R05051, EC 1.2.1.88). Catalysed by RHH-type transcriptional regulator, proline utilization regulon repressor / proline dehydrogenase / delta 1-pyrroline-5-carboxylate dehydrogenase: AK34_2975.
(4R)-4-Hydroxy-2-oxoglutarate <=> L-erythro-4-Hydroxyglutamate. D-Aspartate + (4R)-4-Hydroxy-2-oxoglutarate <=> Oxaloacetate + L-erythro-4-Hydroxyglutamate (R05053, EC 2.6.1.21). Catalysed by D-alanine transaminase: AK34_216.
Glyoxylate <=> Glycolate. Glycolate + Acceptor <=> Glyoxylate + Reduced acceptor (R00476, EC 1.1.99.14). Catalysed by glycolate dehydrogenase FAD-linked subunit: AK34_2416; glycolate dehydrogenase FAD-binding subunit: AK34_2417; glycolate dehydrogenase iron-sulfur subunit: AK34_2418.
Pyridoxine <=> Pyridoxine phosphate. ATP + Pyridoxine <=> ADP + Pyridoxine phosphate (R01909, EC 2.7.1.35). Catalysed by pyridoxine kinase: AK34_1987.
Pyridoxine <=> Pyridoxine phosphate. Pyridoxine + Orthophosphate <=> Pyridoxine phosphate + H2O (R01911, EC 3.1.3.74). Catalysed by sugar-phosphatase / pyridoxal phosphatase: AK34_2907.
Hydroxypyruvate <=> 2-Hydroxy-3-oxopropanoate (R01394, EC 5.3.1.22). Catalysed by hydroxypyruvate isomerase: hyi (AK34_1246).
Glycine <=> L-2-Amino-3-oxobutanoic acid. Acetyl-CoA + Glycine <=> CoA + L-2-Amino-3-oxobutanoic acid (R00371, EC 2.3.1.29). Catalysed by glycine C-acetyltransferase: kbl (AK34_4953).
Glycine <=> L-Threonine. L-Threonine <=> Glycine + Acetaldehyde (R00751, EC 4.1.2.48). Catalysed by threonine aldolase: AK34_3218.
L-Threonine <=> L-2-Amino-3-oxobutanoic acid. L-Threonine + NAD+ <=> L-2-Amino-3-oxobutanoic acid + NADH + H+ (R01465, EC 1.1.1.103). Catalysed by threonine 3-dehydrogenase: tdh (AK34_4952).
L-Aspartate <=> D-Aspartate (R00491, EC 5.1.1.13). Catalysed by aspartate racemase: AK34_4263.
Acetate <=> Acetyl adenylate. ATP + Acetate <=> Diphosphate + Acetyl adenylate (R00316, EC 6.2.1.1). Catalysed by acetyl-CoA synthetase: AK34_1850, AK34_3563, AK34_5313, acs.
Acetyl adenylate <=> Acetyl-CoA. Acetyl adenylate + CoA <=> AMP + Acetyl-CoA (R00236, EC 6.2.1.1). Catalysed by acetyl-CoA synthetase: AK34_1850, AK34_3563, AK34_5313, acs.
Acetaldehyde <=> Acetate. Acetaldehyde + NAD+ + H2O <=> Acetate + NADH + H+ (R00710, EC 1.2.1.3). Catalysed by aldehyde dehydrogenase (NAD+): AK34_4380, AK34_5724, AK34_666.
Acetaldehyde <=> Acetate. Acetaldehyde + NADP+ + H2O <=> Acetate + NADPH + H+ (R00711, EC 1.2.1.-). Catalysed by aldehyde dehydrogenase: acoD (AK34_2952).
Phosphonoacetaldehyde <=> Phosphonoacetate. Phosphonoacetaldehyde + NAD+ + H2O <=> Phosphonoacetate + NADH + H+ (R04251, EC 1.2.1.-). Catalysed by phosphonoacetaldehyde dehydrogenase: phnY (AK34_3336).
Phosphonoacetate <=> Acetate. Phosphonoacetate + H2O <=> Acetate + Orthophosphate (R00318, EC 3.11.1.2). Catalysed by phosphonoacetate hydrolase: phnA (AK34_3335).
Pyruvate <=> (R)-Lactate. (R)-Lactate + 2 Ferricytochrome c <=> Pyruvate + 2 Ferrocytochrome c + 2 H+ (R00197, EC 1.1.2.4). Catalysed by D-lactate dehydrogenase (cytochrome): AK34_2415.
Acetyl phosphate <=> Acetate. Acetyl phosphate + H2O <=> Acetate + Orthophosphate (R00317, EC 3.6.1.7). Catalysed by acylphosphatase: AK34_3169.
Pyruvate <=> Acetyl-CoA. Pyruvate + CoA + NAD+ <=> Acetyl-CoA + CO2 + NADH + H+ (R00209, EC 1.2.1.104). Catalysed by pyruvate dehydrogenase E1 component: aceE (AK34_970); dihydrolipoyl dehydrogenase: lpdA; pyruvate dehydrogenase E2 component (dihydrolipoyllysine-residue acetyltransferase): AK34_1287, aceF (AK34_971).
Pyruvate <=> (R)-Lactate. (R)-Lactate + NAD+ <=> Pyruvate + NADH + H+ (R00704, EC 1.1.1.28). Catalysed by D-lactate dehydrogenase: AK34_2347.
Pyruvate <=> L-Cysteine. L-Cysteine + H2O <=> Hydrogen sulfide + Pyruvate + Ammonia (R00782, EC 4.4.1.13). Catalysed by cysteine-S-conjugate beta-lyase: metC.
L-Cystine <=> Thiocysteine. L-Cystine + H2O <=> Pyruvate + Ammonia + Thiocysteine (R02408, EC 4.4.1.13). Catalysed by cysteine-S-conjugate beta-lyase: metC.
Pyruvate <=> D-Alanine. D-Alanine + 2-Oxoglutarate <=> Pyruvate + D-Glutamate (R01148, EC 2.6.1.21). Catalysed by D-alanine transaminase: AK34_216.
D-Alanine <=> D-Alanyl-D-alanine. ATP + 2 D-Alanine <=> ADP + Orthophosphate + D-Alanyl-D-alanine (R01150, EC 6.3.2.4). Catalysed by D-alanine-D-alanine ligase: AK34_2581.
Pyruvate <=> D-Alanine. D-Amino acid + Pyruvate <=> 2-Oxo acid + D-Alanine (R01344, EC 2.6.1.21). Catalysed by D-alanine transaminase: AK34_216.
Pyruvate <=> Mercaptopyruvate. Mercaptopyruvate + Thioredoxin <=> Hydrogen sulfide + Pyruvate + Thioredoxin disulfide (R03105, EC 2.8.1.2). Catalysed by thiosulfate/3-mercaptopyruvate sulfurtransferase: AK34_4544.
L-Cysteine <=> D-Cysteine (R00903, EC 5.1.1.10). Catalysed by amino-acid racemase: AK34_964.
Pyruvate <=> Acetate. Pyruvate + Ubiquinone + H2O <=> Acetate + Ubiquinol + CO2 (R03145, EC 1.2.5.1). Catalysed by pyruvate dehydrogenase (quinone): AK34_4914, AK34_5704.
3-Sulfino-L-alanine <=> Sulfur dioxide. 3-Sulfino-L-alanine <=> L-Alanine + Sulfur dioxide (R00863, EC 4.1.1.12). Catalysed by aspartate 4-decarboxylase: aspD (AK34_5158).
L-Cysteine + [Enzyme]-cysteine <=> [Enzyme]-S-sulfanylcysteine. [Enzyme]-cysteine + L-Cysteine <=> [Enzyme]-S-sulfanylcysteine + L-Alanine (R07460, EC 2.8.1.7). Catalysed by cysteine desulfurase: AK34_4897, iscS (AK34_981).
Phosphoenolpyruvate <=> Pyruvate. Nucleoside triphosphate + Pyruvate <=> NDP + Phosphoenolpyruvate (R02320, EC 2.7.1.40). Catalysed by pyruvate kinase: pyk.
Oxaloacetate <=> L-Aspartate. L-Aspartate + H2O + Oxygen <=> Oxaloacetate + Ammonia + Hydrogen peroxide (R00357, EC 1.4.3.16). Catalysed by L-aspartate oxidase: nadB.
2-Oxoglutarate <=> Succinyl-CoA. 2-Oxoglutarate + CoA + NAD+ <=> Succinyl-CoA + CO2 + NADH + H+ (R08549, EC 1.2.1.105). Catalysed by 2-oxoglutarate dehydrogenase E1 component: sucA; dihydrolipoyl dehydrogenase: lpdA; 2-oxoglutarate dehydrogenase E2 component (dihydrolipoamide succinyltransferase): sucB.
D-Glutamate <=> D-Glutamine. D-Glutamine + H2O <=> D-Glutamate + Ammonia (R01579, EC 3.5.1.2). Catalysed by glutaminase: glsA.
L-Glutamine <=> D-Glutamine (R00579, EC 5.1.1.10). Catalysed by amino-acid racemase: AK34_964.
trans,trans-Farnesyl diphosphate <=> Squalene. 2 trans,trans-Farnesyl diphosphate + NADPH + H+ <=> Squalene + 2 Diphosphate + NADP+ (R06223, EC 2.5.1.21). Catalysed by farnesyl-diphosphate farnesyltransferase: AK34_4114.
Long-chain acyl-[acyl-carrier protein] <=> 5'-Methylthioadenosine. Acyl-[acyl-carrier protein] + S-Adenosyl-L-methionine <=> Acyl-carrier protein + 5'-Methylthioadenosine + N-Acyl-L-homoserine lactone (R08940, EC 2.3.1.184). Catalysed by acyl homoserine lactone synthase: lasI (AK34_3747); acyl homoserine lactone synthase: AK34_3771.
Succinate semialdehyde <=> 2,4-Dihydroxyhept-2-enedioate. Succinate semialdehyde + Pyruvate <=> 2,4-Dihydroxyhept-2-enedioate (R01647, EC 4.1.2.52). Catalysed by 4-hydroxy-2-oxoheptanedioate aldolase: hpaI (AK34_4136).
2-Methylpropanoyl-CoA <=> 2-Methylprop-2-enoyl-CoA. 2-Methylpropanoyl-CoA + Acceptor <=> 2-Methylprop-2-enoyl-CoA + Reduced acceptor (R02661, EC 1.3.8.7). Catalysed by acyl-CoA dehydrogenase: AK34_4160.
2-Methylprop-2-enoyl-CoA <=> (S)-3-Hydroxyisobutyryl-CoA. 2-Methylprop-2-enoyl-CoA + H2O <=> (S)-3-Hydroxyisobutyryl-CoA (R04224, EC 4.2.1.17). Catalysed by enoyl-CoA hydratase: AK34_2603.
(S)-3-Hydroxyisobutyrate <=> (S)-Methylmalonate semialdehyde. (S)-3-Hydroxyisobutyrate + NAD+ <=> (S)-Methylmalonate semialdehyde + NADH + H+ (R05066, EC 1.1.1.31). Catalysed by 3-hydroxyisobutyrate dehydrogenase: mmsB (AK34_3565).
(S)-Methylmalonate semialdehyde <=> Propanoyl-CoA. (S)-Methylmalonate semialdehyde + CoA + NAD+ <=> Propanoyl-CoA + CO2 + NADH + H+ (R00935, EC 1.2.1.27). Catalysed by malonate-semialdehyde dehydrogenase (acetylating) / methylmalonate-semialdehyde dehydrogenase: mmsA.
(S)-Methylmalonate semialdehyde <=> Methylmalonate. (S)-Methylmalonate semialdehyde + NAD+ + H2O <=> Methylmalonate + NADH + H+ (R03869, EC 1.2.1.3). Catalysed by aldehyde dehydrogenase (NAD+): AK34_4380, AK34_5724, AK34_666.
(S)-Methylmalonate semialdehyde <=> L-3-Aminoisobutanoate. L-Alanine + (S)-Methylmalonate semialdehyde <=> Pyruvate + L-3-Aminoisobutanoate (R04187, EC 2.6.1.18). Catalysed by beta-alanine--pyruvate transaminase: AK34_2259, AK34_4080.
D-Phenylalanine <=> Phenylpyruvate. D-Phenylalanine + H2O + Quinone <=> Phenylpyruvate + Ammonia + Hydroquinone (R01374, EC 1.4.5.1). Catalysed by D-amino-acid dehydrogenase: AK34_2111.
Phenylpyruvate <=> 2-Hydroxyphenylacetate. Phenylpyruvate + Oxygen <=> 2-Hydroxyphenylacetate + CO2 (R01372, EC 1.13.11.27). Catalysed by 4-hydroxyphenylpyruvate dioxygenase: hppD, AK34_4010.
D-Phenylalanine <=> Phenylpyruvate. D-Phenylalanine + 2-Oxoglutarate <=> Phenylpyruvate + D-Glutamate (R01582, EC 2.6.1.21). Catalysed by D-alanine transaminase: AK34_216.
2-Phenylacetamide <=> Phenylacetic acid. 2-Phenylacetamide + H2O <=> Phenylacetic acid + Ammonia (R02540, EC 3.5.1.4). Catalysed by amidase: AK34_2878, AK34_3798, AK34_4854, AK34_5509.
Phenylacetic acid <=> Phenylacetaldehyde. Phenylacetaldehyde + NAD+ + H2O <=> Phenylacetic acid + NADH + H+ (R02536, EC 1.2.1.39). Catalysed by phenylacetaldehyde dehydrogenase: AK34_3495, AK34_3706.
3-Fumarylpyruvate <=> Fumarate + Pyruvate. 3-Fumarylpyruvate + H2O <=> Fumarate + Pyruvate (R01085, EC 3.7.1.20). Catalysed by fumarylpyruvate hydrolase: AK34_3901.
L-Phenylalanine <=> 2-Phenylacetamide. L-Phenylalanine + Oxygen <=> 2-Phenylacetamide + CO2 (R00698, EC 1.11.1.21). Catalysed by catalase-peroxidase: katG (AK34_2425).
L-Phenylalanine <=> L-Tyrosine. Tetrahydrobiopterin + L-Phenylalanine + Oxygen <=> Dihydrobiopterin + L-Tyrosine + H2O (R01795, EC 1.14.16.1). Catalysed by phenylalanine-4-hydroxylase: phhA (AK34_3008).
4-Hydroxyphenylacetaldehyde <=> 4-Hydroxyphenylacetate. 4-Hydroxyphenylacetaldehyde + NAD+ + H2O <=> 4-Hydroxyphenylacetate + NADH + H+ (R02695, EC 1.2.1.39). Catalysed by phenylacetaldehyde dehydrogenase: AK34_3495, AK34_3706.
Mandelonitrile <=> Prunasin. Prunasin + H2O <=> Mandelonitrile + D-Glucose (R02558, EC 3.2.1.21). Catalysed by beta-glucosidase: AK34_4177.
Prunasin <=> Amygdalin. Prunasin + D-Glucose <=> Amygdalin + H2O (R02985, EC 3.2.1.21). Catalysed by beta-glucosidase: AK34_4177.
Quercetin <=> Isoquercitrin. Isoquercitrin + H2O <=> Quercetin + beta-D-Glucose (R13065, EC 3.2.1.21). Catalysed by beta-glucosidase: AK34_4177.
Feruloyl-CoA <=> 4-Hydroxy-3-methoxyphenyl-beta-hydroxypropanoyl-CoA. Feruloyl-CoA + H2O <=> 4-Hydroxy-3-methoxyphenyl-beta-hydroxypropanoyl-CoA (R05772, EC 4.1.2.61). Catalysed by feruloyl-CoA hydratase/lyase: AK34_5013.
4-Hydroxy-3-methoxyphenyl-beta-hydroxypropanoyl-CoA <=> 4-Hydroxy-3-methoxy-benzaldehyde. 4-Hydroxy-3-methoxyphenyl-beta-hydroxypropanoyl-CoA <=> 4-Hydroxy-3-methoxy-benzaldehyde + Acetyl-CoA (R05773, EC 4.1.2.61). Catalysed by feruloyl-CoA hydratase/lyase: AK34_5013.
4-Hydroxy-3-methoxy-benzaldehyde <=> Vanillate. 4-Hydroxy-3-methoxy-benzaldehyde + NAD+ + H2O <=> Vanillate + NADH + H+ (R05699, EC 1.2.1.67). Catalysed by vanillin dehydrogenase: AK34_5014.
Ferulate <=> Feruloyl-CoA. Ferulate + CoA + ATP <=> Feruloyl-CoA + Products of ATP breakdown (R05744, EC 6.2.1.34). Catalysed by trans-feruloyl-CoA synthase: AK34_5015.
4-Coumaryl alcohol <=> p-Hydroxyphenyl lignin (R04007, EC 1.11.1.21). Catalysed by catalase-peroxidase: katG.
Coniferyl alcohol <=> Guaiacyl lignin (R02596, EC 1.11.1.21). Catalysed by catalase-peroxidase: katG.
Sinapyl alcohol <=> Syringyl lignin (R03919, EC 1.11.1.21). Catalysed by catalase-peroxidase: katG.
Itaconate <=> Itaconyl-CoA. ATP + Itaconate + CoA <=> ADP + Orthophosphate + Itaconyl-CoA (R02404, EC 6.2.1.5). Catalysed by succinyl-CoA synthetase alpha subunit: sucD; succinyl-CoA synthetase beta subunit: sucC.
Glycerone phosphate <=> Methylglyoxal. Glycerone phosphate <=> Methylglyoxal + Orthophosphate (R01016, EC 4.2.3.3). Catalysed by methylglyoxal synthase: mgsA (AK34_814).
2-Deoxy-5-keto-D-gluconic acid 6-phosphate <=> 2-Deoxy-5-keto-D-gluconic acid. 2-Deoxy-5-keto-D-gluconic acid + ATP <=> 2-Deoxy-5-keto-D-gluconic acid 6-phosphate + ADP (R05661, EC 2.7.1.92). Catalysed by 5-dehydro-2-deoxygluconokinase: iolC (AK34_1749).
D-Ribulose 5-phosphate <=> D-Ribulose. ATP + D-Ribulose <=> ADP + D-Ribulose 5-phosphate (R01526, EC 2.7.1.16). Catalysed by ribulokinase: AK34_3679.
GTP <=> Guanosine 3'-diphosphate 5'-triphosphate. ATP + GTP <=> AMP + Guanosine 3'-diphosphate 5'-triphosphate (R00429, EC 2.7.6.5). Catalysed by GTP pyrophosphokinase: AK34_1696; GTP diphosphokinase / guanosine-3',5'-bis(diphosphate) 3'-diphosphatase: AK34_2179.
Guanosine 3'-diphosphate 5'-triphosphate <=> Guanosine 3',5'-bis(diphosphate). Guanosine 3'-diphosphate 5'-triphosphate + H2O <=> Guanosine 3',5'-bis(diphosphate) + Orthophosphate (R03409, EC 3.6.1.11, 3.6.1.40). Catalysed by exopolyphosphatase / guanosine-5'-triphosphate,3'-diphosphate pyrophosphatase: AK34_1860.
Guanosine 3',5'-bis(diphosphate) <=> GDP. Guanosine 3',5'-bis(diphosphate) + H2O <=> GDP + Diphosphate (R00336, EC 3.1.7.2). Catalysed by GTP diphosphokinase / guanosine-3',5'-bis(diphosphate) 3'-diphosphatase: AK34_2179.
GDP <=> GTP. GTP + Pyruvate <=> GDP + Phosphoenolpyruvate (R00430, EC 2.7.1.40). Catalysed by pyruvate kinase: pyk.
Guanine <=> GMP. GMP + Diphosphate <=> Guanine + 5-Phospho-alpha-D-ribose 1-diphosphate (R01229, EC 2.4.2.8). Catalysed by hypoxanthine phosphoribosyltransferase: AK34_2553.
Xanthine <=> Xanthosine 5'-phosphate. Xanthosine 5'-phosphate + Diphosphate <=> Xanthine + 5-Phospho-alpha-D-ribose 1-diphosphate (R02142, EC 2.4.2.8). Catalysed by hypoxanthine phosphoribosyltransferase: AK34_2553.
Xanthosine 5'-phosphate <=> Xanthosine. Xanthosine 5'-phosphate + H2O <=> Xanthosine + Orthophosphate (R02719, EC 3.1.3.5). Catalysed by 5'/3'-nucleotidase: surE.
Xanthosine <=> Xanthine. Xanthosine + Orthophosphate <=> Xanthine + alpha-D-Ribose 1-phosphate (R02297, EC 2.4.2.1). Catalysed by purine/pyrimidine-nucleoside phosphorylase: AK34_3872.
dGTP <=> dGMP. dGTP + H2O <=> dGMP + Diphosphate (R01855, EC 3.6.1.-). Catalysed by XTP/dITP diphosphohydrolase: rdgB (AK34_2184).
dGTP <=> Deoxyguanosine. dGTP + H2O <=> Deoxyguanosine + Triphosphate (R01856, EC 3.1.5.1). Catalysed by dGTPase: dgt (AK34_2750).
Deoxyguanosine <=> dGMP. dGMP + H2O <=> Deoxyguanosine + Orthophosphate (R01968, EC 3.1.3.5). Catalysed by 5'/3'-nucleotidase: surE.
GTP <=> dGTP. GTP + Formate <=> dGTP + CO2 + H2O (R11633, EC 1.1.98.6). Catalysed by ribonucleoside-triphosphate reductase (formate): nrdD (AK34_5162).
Dihydrofolate <=> Folate. Dihydrofolate + NAD+ <=> Folate + NADH + H+ (R02235, EC 1.5.1.3). Catalysed by dihydrofolate reductase: AK34_2093.
Folate <=> Tetrahydrofolate. Tetrahydrofolate + 2 NAD+ <=> Folate + 2 NADH + 2 H+ (R00937, EC 1.5.1.3). Catalysed by dihydrofolate reductase: AK34_2093.
Tetrahydrofolate <=> 10-Formyltetrahydrofolate. 10-Formyltetrahydrofolate + H2O <=> Formate + Tetrahydrofolate (R00944, EC 3.5.1.10). Catalysed by formyltetrahydrofolate deformylase: purU (AK34_323), purU (AK34_3479).
Folinic acid <=> 5,10-Methenyltetrahydrofolate. ATP + Folinic acid + H+ <=> ADP + Orthophosphate + 5,10-Methenyltetrahydrofolate (R02301, EC 6.3.3.2). Catalysed by 5-formyltetrahydrofolate cyclo-ligase: AK34_76.
Tetrahydrofolate <=> 10-Formyltetrahydrofolate. L-Methionyl-tRNA + 10-Formyltetrahydrofolate <=> Tetrahydrofolate + N-Formylmethionyl-tRNA (R03940, EC 2.1.2.9). Catalysed by methionyl-tRNA formyltransferase: AK34_1263, fmt (AK34_3121), AK34_4436.
Tetrahydrofolate <=> 5,10-Methenyltetrahydrofolate. 5'-Phosphoribosylglycinamide + 5,10-Methenyltetrahydrofolate + H2O <=> 5'-Phosphoribosyl-N-formylglycinamide + Tetrahydrofolate (R04326, EC 2.1.2.2). Catalysed by phosphoribosylglycinamide formyltransferase 1: purN.
Folate <=> Tetrahydrofolate. Tetrahydrofolate + 2 NADP+ <=> Folate + 2 NADPH + 2 H+ (R00940, EC 1.5.1.3). Catalysed by dihydrofolate reductase: AK34_2093.
Dihydrofolate <=> Folate. Dihydrofolate + NADP+ <=> Folate + NADPH + H+ (R02236, EC 1.5.1.3). Catalysed by dihydrofolate reductase: AK34_2093.
L-Methionine <=> Methanethiol. O-Acetyl-L-homoserine + Methanethiol <=> L-Methionine + Acetate (R00651, EC 2.5.1.49). Catalysed by O-acetylhomoserine (thiol)-lyase: AK34_5098.
Methanethiol <=> Hydrogen sulfide. Methanethiol + Oxygen + H2O <=> Hydrogen sulfide + Formaldehyde + Hydrogen peroxide (R01851, EC 1.8.3.4). Catalysed by methanethiol oxidase: AK34_511.
Thiosulfate <=> Sulfite. Thiosulfate + Cyanide ion <=> Sulfite + Thiocyanate (R01931, EC 2.8.1.1). Catalysed by thiosulfate/3-mercaptopyruvate sulfurtransferase: AK34_4544.
P1,P4-Bis(5'-adenosyl)tetraphosphate <=> ADP. P1,P4-Bis(5'-adenosyl)tetraphosphate + H2O <=> 2 ADP (R00125, EC 3.6.1.41). Catalysed by bis(5'-nucleosyl)-tetraphosphatase (symmetrical): apaH (AK34_2308).
AMP <=> Adenine. AMP + H2O <=> Adenine + D-Ribose 5-phosphate (R00182, EC 3.2.2.4). Catalysed by AMP nucleosidase: amn (AK34_4550).
AMP <=> Adenosine. ATP + Adenosine <=> ADP + AMP (R00185, EC 2.7.1.20). Catalysed by adenosine kinase: AK34_2544.

The pathway described above: Metabolic pathways - Burkholderia dolosa
KEGG pathway bdl01100
